One subsystem of filtered-Reactions.tbl (DriesClose/Validation-PaRMMoSaHN), a genome-scale metabolic model of an organism or community that the file does not name: 6 reactions and 4 genes.

1. D-erythrose 4-phosphate:NAD+ oxidoreductase, EC 1.2.1.72
   H2O + NAD + D-Erythrose4-phosphate <-> 2 H+ + NADH + 4-Phosphoerythronate  (cytosol)
   Genes: EGBHEG_25930

2. 3-Phosphoserine:2-oxoglutarate aminotransferase, EC 2.6.1.52
   2-Oxoglutarate + phosphoserine <-> L-Glutamate + 3-Phosphonooxypyruvate  (cytosol)
   Genes: EGBHEG_22775

3. O-Phospho-4-hydroxy-L-threonine:2-oxoglutarate aminotransferase, EC 2.6.1.52
   2-Oxoglutarate + 4-(Phosphonooxy)-threonine <-> L-Glutamate + 2-Oxo-3-hydroxy-4-phosphobutanoate  (cytosol)
   Genes: EGBHEG_22775

4. 1-Deoxy-D-xylulose-5-phosphate pyruvate-lyase (carboxylating), EC 2.2.1.7, 4.1.3.37
   H+ + Pyruvate + Glyceraldehyde3-phosphate -> CO2 + 1-deoxy-D-xylulose5-phosphate  (cytosol)
   Genes: EGBHEG_22070

5. NAD-dependent threonine 4-phosphate dehydrogenase, EC 1.1.1.262
   NAD + 4-(Phosphonooxy)-threonine <-> H+ + NADH + 2-Amino-3-oxo-4-phosphonooxybutyrate  (cytosol)
   Genes: EGBHEG_07850

6. 4-(phosphonooxy)threonine:NAD oxidoreductase, EC 1.1.1.262
   NAD + 4-(Phosphonooxy)-threonine -> CO2 + NADH + 3-Amino-2-oxopropyl phosphate  (cytosol)
   Genes: EGBHEG_07850

Genes: EGBHEG_25930, EGBHEG_22775, EGBHEG_22070, EGBHEG_07850

Subsystem: pyridoxal 5'-phosphate biosynthesis I